Ubiquinone and other terpenoid-quinone biosynthesis in Lacticaseibacillus rhamnosus HN001
Subsystem of Lactobacillus rhamnosus HN001 (Tjmoutinho/Lactobacillus), a genome-scale metabolic model of Lacticaseibacillus rhamnosus HN001. It holds 7 reactions and 6 genes.
The model file names no subsystems; reactions are grouped by the subsystem or pathway that their identifiers have in BiGG, VMH, KEGG or MetaCyc, so a group may be only a fragment of its pathway.

1. L-Tyrosine:2-oxoglutarate aminotransferase, EC 2.6.1.1, 2.6.1.5, 2.6.1.57
   2-Oxoglutarate + L-Tyrosine <-> L-Glutamate + p-hydroxyphenylpyruvate  (cytosol)
   Genes: (486408_._6_._peg_._1515 or 486408_._6_._peg_._919) or (486408_._6_._peg_._2598 or 486408_._6_._peg_._563) or (486408_._6_._peg_._2300 or 486408_._6_._peg_._2311)

2. all-trans-octaprenyl-diphosphate:4-hydroxybenzoate 3-octaprenyltransferase, EC 2.5.1.-, 2.5.1.39
   4-Hydroxybenzoate + Farnesylfarnesylgeraniol -> PPi + H+ + 3-Octaprenyl-4-hydroxybenzoate  (cytosol)

3. 3-octaprenyl-4-hydroxybenzoate carboxy-lyase, EC 4.1.1.-
   H+ + 3-Octaprenyl-4-hydroxybenzoate -> CO2 + 2-Octaprenylphenol  (cytosol)

4. S-adenosyl-L-methionine:3-(all-trans-octaprenyl)benzene-1,2-diol 2-O-methyltransferase, EC 2.1.1.222
   S-Adenosyl-L-methionine + 2-Octaprenyl-6-hydroxyphenol -> S-Adenosyl-homocysteine + H+ + 2-Octaprenyl-6-methoxyphenol  (cytosol)

5. rxn03397_c, EC 2.1.1.201
   S-Adenosyl-L-methionine + 2-Octaprenyl-6-methoxy-1,4-benzoquinone -> S-Adenosyl-homocysteine + H+ + 2-Octaprenyl-3-methyl-6-methoxy-1,4-benzoquinone  (cytosol)

6. 2-Octaprenyl-3-methyl-6-methoxy-1,4-benzoquinone ,NADPH2:oxygen oxidoreductase, EC 1.14.13.-
   NADPH + O2 + H+ + 2-Octaprenyl-3-methyl-6-methoxy-1,4-benzoquinone -> H2O + NADP + 2-Octaprenyl-3-methyl-5-hydroxy-6-methoxy-1,4-benzoquinone  (cytosol)

7. 3-demethylubiquinone-9 3-o-methyltransferase, EC 2.1.1.64
   S-Adenosyl-L-methionine + 2-Octaprenyl-3-methyl-5-hydroxy-6-methoxy-1,4-benzoquinone -> S-Adenosyl-homocysteine + H+ + Ubiquinone-8  (cytosol)

Genes: 486408_._6_._peg_._1515, 486408_._6_._peg_._919, 486408_._6_._peg_._2598, 486408_._6_._peg_._563, 486408_._6_._peg_._2300, 486408_._6_._peg_._2311